One subsystem of Path2Models BMID000000142445, a genome-scale metabolic model of Candidatus Moranella endobia PCVAL: 12 reactions and 6 genes.
The model assigns no subsystems; reactions are grouped by the KEGG pathway of their KEGG reaction, so a group may be only a fragment of its pathway. Arrows are two-way because the pipeline did not curate directions.

1. pyruvate:thiamin diphosphate acetaldehydetransferase (decarboxylating), EC 1.2.4.1, 2.2.1.6, 4.1.1.1
   H(+) + H(+) + pyruvate + Thiamine diphosphate <=> CO(2) + 2-Hydroxyethyl-ThPP  (intracellular)
   Genes: MPC_023 or MPC_024 or MPC_025

2. R03270, EC 1.2.4.1
   H(+) + [Dihydrolipoyllysine-residue acetyltransferase] S-acetyldihydrolipoyllysine + Thiamine diphosphate <=> 2-Hydroxyethyl-ThPP + Enzyme N6-(lipoyl)lysine  (intracellular)
   Genes: MPC_023 or MPC_024 or MPC_025

3. enzyme N6-(dihydrolipoyl)lysine:NAD+ oxidoreductase, EC 1.8.1.4
   H(+) + NADH(2-) + Enzyme N6-(lipoyl)lysine <=> dihydrolipoylprotein + NAD(+)  (intracellular)
   Genes: MPC_025 or MPC_023 or MPC_024

4. acetyl-CoA:enzyme N6-(dihydrolipoyl)lysine S-acetyltransferase, EC 2.3.1.12
   dihydrolipoylprotein + acetyl-CoA(4-) <=> CoA + [Dihydrolipoyllysine-residue acetyltransferase] S-acetyldihydrolipoyllysine  (intracellular)
   Genes: MPC_024 or MPC_023 or MPC_025

5. succinyl-CoA:enzyme N6-(dihydrolipoyl)lysine S-succinyltransferase, EC 2.3.1.61
   dihydrolipoylprotein + succinyl-CoA(5-) <=> CoA + [Dihydrolipoyllysine-residue succinyltransferase] S-succinyldihydrolipoyllysine  (intracellular)
   Genes: MPC_025

6. R03316, EC 1.2.4.2
   [Dihydrolipoyllysine-residue succinyltransferase] S-succinyldihydrolipoyllysine + Thiamine diphosphate <=> 3-Carboxy-1-hydroxypropyl-ThPP + Enzyme N6-(lipoyl)lysine  (intracellular)
   Genes: MPC_025

7. R00621, EC 1.2.4.2
   2 H(+) + 2-oxoglutarate + Thiamine diphosphate <=> CO(2) + 3-Carboxy-1-hydroxypropyl-ThPP  (intracellular)
   Genes: MPC_025

8. pyruvate:ferredoxin 2-oxidoreductase (CoA-acetylating), EC 1.2.7.-, 1.2.7.1
   H(+) + CO(2) + reduced ferredoxin + acetyl-CoA(4-) <=> CoA + oxidized ferredoxin + pyruvate  (intracellular)
   Genes: MPC_023 or MPC_024 or MPC_025 or MPC_056

9. 2-oxoglutarate:ferredoxin oxidoreductase (decarboxylating), EC 1.2.7.3
   2 H(+) + CO(2) + 2 reduced ferredoxin + succinyl-CoA(5-) <=> CoA + 2 oxidized ferredoxin + 2-oxoglutarate  (intracellular)
   Genes: MPC_025

10. Succinate:CoA ligase (ADP-forming), EC 6.2.1.4, 6.2.1.5
   ADP + phosphate + succinyl-CoA(5-) <=> CoA + succinate(2-) + ATP  (intracellular)
   Genes: MPC_397 or MPC_398

11. Succinate:CoA ligase (GDP-forming), EC 6.2.1.4
   H(+) + CoA + succinate(2-) + GTP <=> GDP(2-) + phosphate + succinyl-CoA(5-)  (intracellular)
   Genes: MPC_397 or MPC_398

12. Succinate:CoA ligase (IDP-forming), EC 6.2.1.4
   H(+) + phosphate + IDP + succinyl-CoA(5-) <=> CoA + succinate(2-) + ITP(3-)  (intracellular)
   Genes: MPC_397 or MPC_398

Subsystem: Citrate cycle (TCA cycle)